beta-Alanine metabolism in an organism or community that the file does not name
Subsystem of Unconfirmed_Organism:___SEED_model (rprops/Ramlibacter--CW), a genome-scale metabolic model of an organism or community that the file does not name. It holds 4 reactions and 4 genes.
The model file names no subsystems; reactions are grouped by the subsystem or pathway that their identifiers have in BiGG, VMH, KEGG or MetaCyc, so a group may be only a fragment of its pathway.

1. N-Acetyl-beta-alanine amidohydrolase (rxn00658_c0), EC 3.5.1.21
   H2O + N-Acetyl-beta-alanine ⇌ Acetate + beta-Alanine  (cytosol_0)
   Genes: Ga0182890_11682

2. 3 aminopropanal NAD plus oxidoreductase (rxn00653_c0), EC 1.2.1.-, 1.2.1.19, 1.2.1.3
   NADH + 2 H+ + beta-Alanine ⇌ H2O + NAD + 3-Aminopropanal  (cytosol_0)
   Genes: Ga0182890_10112

3. 3-Hydroxypropionyl-CoA hydro-lyase (rxn02181_c0), EC 4.2.1.116, 4.2.1.17
   3-Hydroxypropanoyl-CoA ⇌ H2O + Acrylyl-CoA  (cytosol_0)
   Genes: Ga0182890_108186

4. beta alanyl CoA ammonia lyase acryloyl CoA forming (rxn02182_c0), EC 4.3.1.6
   beta-Alanyl-CoA ⇌ NH3 + Acrylyl-CoA  (cytosol_0)
   Genes: Ga0182890_108124

Genes: Ga0182890_11682, Ga0182890_108186, Ga0182890_108124, Ga0182890_10112